EMBL GEMs Terrisporobacter glycolicus ATCC 14880 DSM 1288: Galactose metabolism
Organism: Terrisporobacter glycolicus ATCC 14880 DSM 1288
3 reactions and 1 gene.
The model file names no subsystems; reactions are grouped by the subsystem or pathway that their identifiers have in BiGG, VMH, KEGG or MetaCyc, so a group may be only a fragment of its pathway.

1. Galactose 1 phosphate uridylyltransferase, EC 2.7.7.64
   Alpha-D-Galactose 1-phosphate + H+ + UTP <=> Diphosphate + UDPgalactose  (cytosol)
   Genes: WP_081617844.1

2. Beta-glucuronidase (tryptophanyl)
   H2O + Tryptophanyl-beta-D-glucuronide => D-Glucuronate + H+ + L-Tryptophan  (cytosol)

3. Glucuronosyltransferase (tryptophanyl)
   L-Tryptophan + UDP-D-glucuronate <=> UDP + Tryptophanyl-beta-D-glucuronide  (cytosol)